finalModels (diCenzo-GC/S_meliloti_pSymA_swapping): One carbon pool by folate
Organism: an organism or community that the file does not name
9 reactions and 13 genes.
The model file names no subsystems; reactions are grouped by the subsystem or pathway that their identifiers have in BiGG, VMH, KEGG or MetaCyc, so a group may be only a fragment of its pathway.

1. 5-methyltetrahydrofolate:NADP+ oxidoreductase, EC 1.5.1.20
   NADP + 5-Methyltetrahydrofolate <-> NADPH + 5-10-Methylenetetrahydrofolate + H+  (cytosol)
   Genes: Annotated_BL225C.CDS.9154 or Annotated_BL225C.CDS.8932

2. 5,10-methylenetetrahydrofolate:NADP+ oxidoreductase, EC 1.5.1.5
   NADP + 5-10-Methylenetetrahydrofolate <-> NADPH + 5-10-Methenyltetrahydrofolate  (cytosol)
   Genes: (Annotated_BL225C.CDS.7445 or Annotated_BL225C.CDS.10323) and (Annotated_BL225C.CDS.7445 or Annotated_BL225C.CDS.10323)

3. 5,10-Methenyltetrahydrofolate 5-hydrolase(decyclizing), EC 3.5.4.9
   H2O + 5-10-Methenyltetrahydrofolate <-> H+ + 10-Formyltetrahydrofolate  (cytosol)
   Genes: ((Annotated_BL225C.CDS.7445 or Annotated_BL225C.CDS.10323) and (Annotated_BL225C.CDS.7445 or Annotated_BL225C.CDS.10323)) or Annotated_BL225C.CDS.9346

4. L-Methionyl-tRNA formyltransferase, EC 2.1.2.9
   L-Methionyl-tRNA + 10-Formyltetrahydrofolate -> Tetrahydrofolate + N-Formylmethionyl-tRNA  (cytosol)
   Genes: Annotated_BL225C.CDS.7201

5. 5,6,7,8-Tetrahydrofolate:NADP+ oxidoreductase, EC 1.5.1.3
   NADP + Tetrahydrofolate <-> NADPH + H+ + Dihydrofolate  (cytosol)
   Genes: (Annotated_BL225C.CDS.11735 or Annotated_BL225C.CDS.8950 or Annotated_BL225C.CDS.2092 or Annotated_BL225C.CDS.9577) or Annotated_BL225C.CDS.7938

6. Dihydrofolate:NADP+ oxidoreductase, EC 1.5.1.3
   NADP + Dihydrofolate <-> NADPH + Folate + H+  (cytosol)
   Genes: (Annotated_BL225C.CDS.11735 or Annotated_BL225C.CDS.8950 or Annotated_BL225C.CDS.2092 or Annotated_BL225C.CDS.9577) or Annotated_BL225C.CDS.7938

7. Formate:tetrahydrofolate ligase (ADP-forming), EC 6.3.4.3
   Tetrahydrofolate + ATP + Formate <-> Phosphate + ADP + 10-Formyltetrahydrofolate  (cytosol)
   Genes: Annotated_BL225C.CDS.9346

8. 5-methyltetrahydrofolate:NAD+ oxidoreductase, EC 1.5.1.20
   NAD + 5-Methyltetrahydrofolate <-> NADH + 5-10-Methylenetetrahydrofolate + H+  (cytosol)
   Genes: Annotated_BL225C.CDS.9154 or Annotated_BL225C.CDS.8932

9. 5-Formyltetrahydrofolate cyclo-ligase (ADP-forming), EC 6.3.3.2
   ATP + 5-Formyltetrahydrofolate -> Phosphate + ADP + 5-10-Methenyltetrahydrofolate  (cytosol)
   Genes: Annotated_BL225C.CDS.9722 or Annotated_BL225C.CDS.10317

Genes: Annotated_BL225C.CDS.7201, Annotated_BL225C.CDS.11735, Annotated_BL225C.CDS.8950, Annotated_BL225C.CDS.2092, Annotated_BL225C.CDS.9577, Annotated_BL225C.CDS.7938, Annotated_BL225C.CDS.9346, Annotated_BL225C.CDS.7445, Annotated_BL225C.CDS.10323, Annotated_BL225C.CDS.9154, Annotated_BL225C.CDS.8932, Annotated_BL225C.CDS.9722, Annotated_BL225C.CDS.10317